Nitrogen metabolism in Salmonella enterica subsp enterica serovar Agona str 59 F 08
Subsystem of AGORA2 Salmonella enterica subsp enterica serovar Agona str 59 F 08, a genome-scale metabolic model of Salmonella enterica subsp enterica serovar Agona str 59 F 08, version 2.01. It holds 4 reactions and 4 genes.

1. NADH:hydroxylamine oxidoreductase
   H2O + NAD+ + Ammonium <=> 2 H+ + Hydroxylamine + NADH  (cytosol)
   Genes: SA59_RS17740 or WP_000458785.1

2. nitric oxide dioxygenase, EC 1.14.12.17
   NADH + 2 Nitric oxide + 2 O2 => H+ + NAD+ + 2 Nitrate  (cytosol)
   Genes: 1265631.3.1266_88.peg

3. nitric oxide dioxygenase, EC 1.14.12.17
   NADPH + 2 Nitric oxide + 2 O2 => H+ + NADP+ + 2 Nitrate  (cytosol)
   Genes: 1265631.3.1266_88.peg

4. Ureidoglycolate hydrolase, EC 3.5.3.19
   H2O + 2 H+ + (-)-Ureidoglycolate => CO2 + glyoxylate + 2 Ammonium  (cytosol)
   Genes: SA59_RS09040

Genes: SA59_RS17740, WP_000458785.1, 1265631.3.1266_88.peg, SA59_RS09040